One subsystem of AGORA2 Escherichia coli TW09109, a genome-scale metabolic model of Escherichia coli TW09109, version 2.01: 7 reactions and 10 genes.

1. N-acetylglutamate synthase, EC 2.3.1.1
   Acetyl-CoA + L-glutamate → N-acetyl-L-glutamate(2-) + CoA + H+  (cytosol)
   Genes: 1005520.3.4094_1.peg
   MetaNetX MNXR30582

2. Acetylornithine deacetylase, reversible, EC 3.5.1.14, 3.5.1.16
   N(2)-acetyl-L-ornithine + H2O ⇌ Acetate + Ornithine  (cytosol)
   Genes: 1005520.3.2098.peg or 1005520.3.2657_10.peg or 1005520.3.3926.peg or 1005520.3.4683.peg
   MetaNetX MNXR30607

3. ornithine carbamoyltransferase, EC 2.1.3.3
   Carbamoyl phosphate + Ornithine ⇌ L-citrulline + H+ + phosphate  (cytosol)
   Genes: 1005520.3.75_21.peg
   MetaNetX MNXR51003

4. Ornithine Decarboxylase, EC 4.1.1.17
   H+ + Ornithine → CO2 + Putrescine  (cytosol)
   Genes: ECTW09109_RS20980 or ECTW09109_RS06490
   Rhea 22967; KEGG R00670; MetaNetX MNXR102209

5. Spermidine Synthase, EC 2.5.1.16
   S-Adenosylmethioninamine + Putrescine → 5-Methylthioadenosine + H+ + Spermidine  (cytosol)
   Genes: ECTW09109_RS23760
   KEGG R01920; MetaNetX MNXR95860

6. N-acetyl-g-glutamyl-phosphate reductase, EC 1.2.1.38
   2-acetamido-5-oxopentanoate + NADP+ + phosphate ⇌ N-acetyl-L-gamma-glutamyl phosphate(3-) + H+ + NADPH  (cytosol)
   Genes: 1005520.3.5305.peg
   MetaNetX MNXR571

7. L-Glutamate 5-Semialdehyde Dehydratase (Spontaneous)
   L-Glutamate 5-semialdehyde → 1-Pyrroline-5-carboxylate + H2O + H+  (cytosol)
   Rhea 28237; KEGG R03314; MetaNetX MNXR99897

Subsystem: Urea cycle